A KEGG organism pathway
Organism: Planococcus sp. Y42 (Prokaryotes > Bacteria > Bacilli > Planococcus) (part 1 of 7)
Derived from the reference map by orthology, which does not show that the pathway is active here.

Reaction sequence 1:
(1) Acetyl-[acyl-carrier protein] + Malonyl-[acyl-carrier protein] <=> Acetoacetyl-[acp]. Acetyl-[acyl-carrier protein] + Malonyl-[acyl-carrier protein] <=> Acetoacetyl-[acp] + CO2 + Acyl-carrier protein (R04355, EC 2.3.1.179). Catalysed by 3-oxoacyl-[acyl-carrier-protein] synthase II: B0X71_13005.
(2) Acetoacetyl-[acp] <=> (3R)-3-Hydroxybutanoyl-[acyl-carrier protein]. (3R)-3-Hydroxybutanoyl-[acyl-carrier protein] + NADP+ <=> Acetoacetyl-[acp] + NADPH + H+ (R04533, EC 1.1.1.100). Catalysed by 3-oxoacyl-[acyl-carrier protein] reductase: B0X71_07010, B0X71_08265, B0X71_11825, B0X71_12105, B0X71_13845, B0X71_17365, B0X71_18395.
(3) (3R)-3-Hydroxybutanoyl-[acyl-carrier protein] <=> But-2-enoyl-[acyl-carrier protein]. (3R)-3-Hydroxybutanoyl-[acyl-carrier protein] <=> But-2-enoyl-[acyl-carrier protein] + H2O (R04428, EC 4.2.1.59). Catalysed by 3-hydroxyacyl-[acyl-carrier-protein] dehydratase: B0X71_14940.
(4) But-2-enoyl-[acyl-carrier protein] <=> Butyryl-[acp]. Butyryl-[acp] + NAD+ <=> But-2-enoyl-[acyl-carrier protein] + NADH + H+ (R04429, EC 1.3.1.9). Catalysed by enoyl-[acyl-carrier protein] reductase I: B0X71_12885. Alternatively: Butyryl-[acp] + NADP+ <=> But-2-enoyl-[acyl-carrier protein] + NADPH + H+ (R04430, EC 1.3.1.10, 1.3.1.104). Catalysed by enoyl-[acyl-carrier protein] reductase I: B0X71_12885; enoyl-[acyl-carrier protein] reductase III: B0X71_04815.
(5) Butyryl-[acp] + Malonyl-[acyl-carrier protein] <=> 3-Oxohexanoyl-[acp]. Butyryl-[acp] + Malonyl-[acyl-carrier protein] <=> 3-Oxohexanoyl-[acp] + CO2 + Acyl-carrier protein (R04952, EC 2.3.1.179). Catalysed by 3-oxoacyl-[acyl-carrier-protein] synthase II: B0X71_13005.
(6) 3-Oxohexanoyl-[acp] <=> (3R)-3-Hydroxyhexanoyl-[acyl-carrier protein]. (3R)-3-Hydroxyhexanoyl-[acyl-carrier protein] + NADP+ <=> 3-Oxohexanoyl-[acp] + NADPH + H+ (R04953, EC 1.1.1.100). Catalysed by 3-oxoacyl-[acyl-carrier protein] reductase: B0X71_07010, B0X71_08265, B0X71_11825, B0X71_12105, B0X71_13845, B0X71_17365, B0X71_18395.
(7) (3R)-3-Hydroxyhexanoyl-[acyl-carrier protein] <=> trans-Hex-2-enoyl-[acp]. (3R)-3-Hydroxyhexanoyl-[acyl-carrier protein] <=> trans-Hex-2-enoyl-[acp] + H2O (R04954, EC 4.2.1.59). Catalysed by 3-hydroxyacyl-[acyl-carrier-protein] dehydratase: B0X71_14940.
(8) trans-Hex-2-enoyl-[acp] <=> Hexanoyl-[acp]. Hexanoyl-[acp] + NAD+ <=> trans-Hex-2-enoyl-[acp] + NADH + H+ (R04955, EC 1.3.1.9). Catalysed by enoyl-[acyl-carrier protein] reductase I: B0X71_12885. Alternatively: Hexanoyl-[acp] + NADP+ <=> trans-Hex-2-enoyl-[acp] + NADPH + H+ (R04956, EC 1.3.1.10, 1.3.1.104). Catalysed by enoyl-[acyl-carrier protein] reductase I: B0X71_12885; enoyl-[acyl-carrier protein] reductase III: B0X71_04815.
(9) Hexanoyl-[acp] + Malonyl-[acyl-carrier protein] <=> 3-Oxooctanoyl-[acp]. Hexanoyl-[acp] + Malonyl-[acyl-carrier protein] <=> 3-Oxooctanoyl-[acp] + CO2 + Acyl-carrier protein (R04957, EC 2.3.1.179). Catalysed by 3-oxoacyl-[acyl-carrier-protein] synthase II: B0X71_13005.
(10) 3-Oxooctanoyl-[acp] <=> (3R)-3-Hydroxyoctanoyl-[acyl-carrier protein]. (3R)-3-Hydroxyoctanoyl-[acyl-carrier protein] + NADP+ <=> 3-Oxooctanoyl-[acp] + NADPH + H+ (R04536, EC 1.1.1.100). Catalysed by 3-oxoacyl-[acyl-carrier protein] reductase: B0X71_07010, B0X71_08265, B0X71_11825, B0X71_12105, B0X71_13845, B0X71_17365, B0X71_18395.
(11) (3R)-3-Hydroxyoctanoyl-[acyl-carrier protein] <=> trans-Oct-2-enoyl-[acp]. (3R)-3-Hydroxyoctanoyl-[acyl-carrier protein] <=> trans-Oct-2-enoyl-[acp] + H2O (R04537, EC 4.2.1.59). Catalysed by 3-hydroxyacyl-[acyl-carrier-protein] dehydratase: B0X71_14940.
(12) trans-Oct-2-enoyl-[acp] <=> Octanoyl-[acp]. Octanoyl-[acp] + NAD+ <=> trans-Oct-2-enoyl-[acp] + NADH + H+ (R04958, EC 1.3.1.9). Catalysed by enoyl-[acyl-carrier protein] reductase I: B0X71_12885. Alternatively: Octanoyl-[acp] + NADP+ <=> trans-Oct-2-enoyl-[acp] + NADPH + H+ (R04959, EC 1.3.1.10, 1.3.1.104). Catalysed by enoyl-[acyl-carrier protein] reductase I: B0X71_12885; enoyl-[acyl-carrier protein] reductase III: B0X71_04815.
(13) Octanoyl-[acp] + Malonyl-[acyl-carrier protein] <=> 3-Oxodecanoyl-[acp]. Octanoyl-[acp] + Malonyl-[acyl-carrier protein] <=> 3-Oxodecanoyl-[acp] + CO2 + Acyl-carrier protein (R04960, EC 2.3.1.179). Catalysed by 3-oxoacyl-[acyl-carrier-protein] synthase II: B0X71_13005.
(14) 3-Oxodecanoyl-[acp] <=> (3R)-3-Hydroxydecanoyl-[acyl-carrier protein]. (3R)-3-Hydroxydecanoyl-[acyl-carrier protein] + NADP+ <=> 3-Oxodecanoyl-[acp] + NADPH (R04534, EC 1.1.1.100). Catalysed by 3-oxoacyl-[acyl-carrier protein] reductase: B0X71_07010, B0X71_08265, B0X71_11825, B0X71_12105, B0X71_13845, B0X71_17365, B0X71_18395.
(15) (3R)-3-Hydroxydecanoyl-[acyl-carrier protein] <=> trans-Dec-2-enoyl-[acp]. (3R)-3-Hydroxydecanoyl-[acyl-carrier protein] <=> trans-Dec-2-enoyl-[acp] + H2O (R04535, EC 4.2.1.59). Catalysed by 3-hydroxyacyl-[acyl-carrier-protein] dehydratase: B0X71_14940.
(16) trans-Dec-2-enoyl-[acp] <=> Decanoyl-[acp]. Decanoyl-[acp] + NAD+ <=> trans-Dec-2-enoyl-[acp] + NADH + H+ (R04961, EC 1.3.1.9). Catalysed by enoyl-[acyl-carrier protein] reductase I: B0X71_12885. Alternatively: Decanoyl-[acp] + NADP+ <=> trans-Dec-2-enoyl-[acp] + NADPH + H+ (R04962, EC 1.3.1.10, 1.3.1.104). Catalysed by enoyl-[acyl-carrier protein] reductase I: B0X71_12885; enoyl-[acyl-carrier protein] reductase III: B0X71_04815.
(17) Decanoyl-[acp] + Malonyl-[acyl-carrier protein] <=> 3-Oxododecanoyl-[acp]. Decanoyl-[acp] + Malonyl-[acyl-carrier protein] <=> 3-Oxododecanoyl-[acp] + CO2 + Acyl-carrier protein (R04963, EC 2.3.1.179). Catalysed by 3-oxoacyl-[acyl-carrier-protein] synthase II: B0X71_13005.
(18) 3-Oxododecanoyl-[acp] <=> (3R)-3-Hydroxydodecanoyl-[acyl-carrier protein]. (3R)-3-Hydroxydodecanoyl-[acyl-carrier protein] + NADP+ <=> 3-Oxododecanoyl-[acp] + NADPH + H+ (R04964, EC 1.1.1.100). Catalysed by 3-oxoacyl-[acyl-carrier protein] reductase: B0X71_07010, B0X71_08265, B0X71_11825, B0X71_12105, B0X71_13845, B0X71_17365, B0X71_18395.
(19) (3R)-3-Hydroxydodecanoyl-[acyl-carrier protein] <=> trans-Dodec-2-enoyl-[acp]. (3R)-3-Hydroxydodecanoyl-[acyl-carrier protein] <=> trans-Dodec-2-enoyl-[acp] + H2O (R04965, EC 4.2.1.59). Catalysed by 3-hydroxyacyl-[acyl-carrier-protein] dehydratase: B0X71_14940.
(20) trans-Dodec-2-enoyl-[acp] <=> Dodecanoyl-[acyl-carrier protein]. Dodecanoyl-[acyl-carrier protein] + NAD+ <=> trans-Dodec-2-enoyl-[acp] + NADH + H+ (R04724, EC 1.3.1.9). Catalysed by enoyl-[acyl-carrier protein] reductase I: B0X71_12885. Alternatively: Dodecanoyl-[acyl-carrier protein] + NADP+ <=> trans-Dodec-2-enoyl-[acp] + NADPH + H+ (R04725, EC 1.3.1.10, 1.3.1.104). Catalysed by enoyl-[acyl-carrier protein] reductase I: B0X71_12885; enoyl-[acyl-carrier protein] reductase III: B0X71_04815.
(21) Dodecanoyl-[acyl-carrier protein] + Malonyl-[acyl-carrier protein] <=> 3-Oxotetradecanoyl-[acp]. Dodecanoyl-[acyl-carrier protein] + Malonyl-[acyl-carrier protein] <=> 3-Oxotetradecanoyl-[acp] + CO2 + Acyl-carrier protein (R04726, EC 2.3.1.179). Catalysed by 3-oxoacyl-[acyl-carrier-protein] synthase II: B0X71_13005.
(22) 3-Oxotetradecanoyl-[acp] <=> (3R)-3-Hydroxytetradecanoyl-[acyl-carrier protein]. (3R)-3-Hydroxytetradecanoyl-[acyl-carrier protein] + NADP+ <=> 3-Oxotetradecanoyl-[acp] + NADPH + H+ (R04566, EC 1.1.1.100). Catalysed by 3-oxoacyl-[acyl-carrier protein] reductase: B0X71_07010, B0X71_08265, B0X71_11825, B0X71_12105, B0X71_13845, B0X71_17365, B0X71_18395.
(23) (3R)-3-Hydroxytetradecanoyl-[acyl-carrier protein] <=> trans-Tetradec-2-enoyl-[acp]. (3R)-3-Hydroxytetradecanoyl-[acyl-carrier protein] <=> trans-Tetradec-2-enoyl-[acp] + H2O (R04568, EC 4.2.1.59). Catalysed by 3-hydroxyacyl-[acyl-carrier-protein] dehydratase: B0X71_14940.
(24) trans-Tetradec-2-enoyl-[acp] <=> Tetradecanoyl-[acp]. Tetradecanoyl-[acp] + NAD+ <=> trans-Tetradec-2-enoyl-[acp] + NADH + H+ (R04966, EC 1.3.1.9). Catalysed by enoyl-[acyl-carrier protein] reductase I: B0X71_12885. Alternatively: Tetradecanoyl-[acp] + NADP+ <=> trans-Tetradec-2-enoyl-[acp] + NADPH + H+ (R04967, EC 1.3.1.10, 1.3.1.104). Catalysed by enoyl-[acyl-carrier protein] reductase I: B0X71_12885; enoyl-[acyl-carrier protein] reductase III: B0X71_04815.
(25) Tetradecanoyl-[acp] + Malonyl-[acyl-carrier protein] <=> 3-Oxohexadecanoyl-[acp]. Tetradecanoyl-[acp] + Malonyl-[acyl-carrier protein] <=> 3-Oxohexadecanoyl-[acp] + CO2 + Acyl-carrier protein (R04968, EC 2.3.1.179). Catalysed by 3-oxoacyl-[acyl-carrier-protein] synthase II: B0X71_13005.
(26) 3-Oxohexadecanoyl-[acp] <=> (3R)-3-Hydroxypalmitoyl-[acyl-carrier protein]. (3R)-3-Hydroxypalmitoyl-[acyl-carrier protein] + NADP+ <=> 3-Oxohexadecanoyl-[acp] + NADPH + H+ (R04543, EC 1.1.1.100). Catalysed by 3-oxoacyl-[acyl-carrier protein] reductase: B0X71_07010, B0X71_08265, B0X71_11825, B0X71_12105, B0X71_13845, B0X71_17365, B0X71_18395.
(27) (3R)-3-Hydroxypalmitoyl-[acyl-carrier protein] <=> trans-Hexadec-2-enoyl-[acp]. (3R)-3-Hydroxypalmitoyl-[acyl-carrier protein] <=> trans-Hexadec-2-enoyl-[acp] + H2O (R04544, EC 4.2.1.59). Catalysed by 3-hydroxyacyl-[acyl-carrier-protein] dehydratase: B0X71_14940.
(28) trans-Hexadec-2-enoyl-[acp] <=> Hexadecanoyl-[acp]. Hexadecanoyl-[acp] + NAD+ <=> trans-Hexadec-2-enoyl-[acp] + NADH + H+ (R04969, EC 1.3.1.9). Catalysed by enoyl-[acyl-carrier protein] reductase I: B0X71_12885. Alternatively: Hexadecanoyl-[acp] + NADP+ <=> trans-Hexadec-2-enoyl-[acp] + NADPH + H+ (R04970, EC 1.3.1.10, 1.3.1.104). Catalysed by enoyl-[acyl-carrier protein] reductase I: B0X71_12885; enoyl-[acyl-carrier protein] reductase III: B0X71_04815.

Reaction sequence 2 (genes listed for only part of it):
(1) Palmitoyl-CoA <=> trans-Hexadec-2-enoyl-CoA. Palmitoyl-CoA + FAD <=> trans-Hexadec-2-enoyl-CoA + FADH2 (R01279, EC 1.3.8.7). Catalysed by acyl-CoA dehydrogenase: B0X71_01385, B0X71_02390, B0X71_13850, B0X71_17520.
(2) trans-Hexadec-2-enoyl-CoA <=> (S)-3-Hydroxyhexadecanoyl-CoA. (S)-3-Hydroxyhexadecanoyl-CoA <=> trans-Hexadec-2-enoyl-CoA + H2O (R04738, EC 4.2.1.17). Catalysed by enoyl-CoA hydratase: B0X71_06930.
(3) (S)-3-Hydroxyhexadecanoyl-CoA <=> 3-Oxopalmitoyl-CoA. (S)-3-Hydroxyhexadecanoyl-CoA + NAD+ <=> 3-Oxopalmitoyl-CoA + NADH + H+ (R04737, EC 1.1.1.35). Catalysed by 3-hydroxyacyl-CoA dehydrogenase: B0X71_03905; 3-hydroxyacyl-CoA dehydrogenase: B0X71_05910.
(4) 3-Oxopalmitoyl-CoA <=> Tetradecanoyl-CoA + Acetyl-CoA. Tetradecanoyl-CoA + Acetyl-CoA <=> CoA + 3-Oxopalmitoyl-CoA (R03991, EC 2.3.1.16). Catalysed by acetyl-CoA acyltransferase: B0X71_02380, B0X71_05915.
(5) Tetradecanoyl-CoA <=> trans-Tetradec-2-enoyl-CoA. Tetradecanoyl-CoA + FAD <=> trans-Tetradec-2-enoyl-CoA + FADH2 (R03990, EC 1.3.8.7). Catalysed by acyl-CoA dehydrogenase: B0X71_01385, B0X71_02390, B0X71_13850, B0X71_17520.
(6) trans-Tetradec-2-enoyl-CoA <=> (S)-3-Hydroxytetradecanoyl-CoA. (S)-3-Hydroxytetradecanoyl-CoA <=> trans-Tetradec-2-enoyl-CoA + H2O (R04740, EC 4.2.1.17). Catalysed by enoyl-CoA hydratase: B0X71_06930.
(7) (S)-3-Hydroxytetradecanoyl-CoA <=> 3-Oxotetradecanoyl-CoA. (S)-3-Hydroxytetradecanoyl-CoA + NAD+ <=> 3-Oxotetradecanoyl-CoA + NADH (R04739, EC 1.1.1.35). Catalysed by 3-hydroxyacyl-CoA dehydrogenase: B0X71_03905; 3-hydroxyacyl-CoA dehydrogenase: B0X71_05910.
(8) 3-Oxotetradecanoyl-CoA <=> Lauroyl-CoA + Acetyl-CoA. Lauroyl-CoA + Acetyl-CoA <=> CoA + 3-Oxotetradecanoyl-CoA (R03858, EC 2.3.1.16). Catalysed by acetyl-CoA acyltransferase: B0X71_02380, B0X71_05915.
(9) Lauroyl-CoA <=> 2-trans-Dodecenoyl-CoA. Lauroyl-CoA + FAD <=> 2-trans-Dodecenoyl-CoA + FADH2 (R03857, EC 1.3.8.7). Catalysed by acyl-CoA dehydrogenase: B0X71_01385, B0X71_02390, B0X71_13850, B0X71_17520.
(10) 2-trans-Dodecenoyl-CoA <=> (S)-3-Hydroxydodecanoyl-CoA. (S)-3-Hydroxydodecanoyl-CoA <=> 2-trans-Dodecenoyl-CoA + H2O (R04170, EC 4.2.1.17). Catalysed by enoyl-CoA hydratase: B0X71_06930.
(11) (S)-3-Hydroxydodecanoyl-CoA <=> 3-Oxododecanoyl-CoA. (S)-3-Hydroxydodecanoyl-CoA + NAD+ <=> 3-Oxododecanoyl-CoA + NADH + H+ (R04741, EC 1.1.1.35). Catalysed by 3-hydroxyacyl-CoA dehydrogenase: B0X71_03905; 3-hydroxyacyl-CoA dehydrogenase: B0X71_05910.
(12) 3-Oxododecanoyl-CoA <=> Decanoyl-CoA + Acetyl-CoA. Decanoyl-CoA + Acetyl-CoA <=> CoA + 3-Oxododecanoyl-CoA (R04742, EC 2.3.1.16). Catalysed by acetyl-CoA acyltransferase: B0X71_02380, B0X71_05915.
(13) Decanoyl-CoA <=> trans-Dec-2-enoyl-CoA. Decanoyl-CoA + FAD <=> trans-Dec-2-enoyl-CoA + FADH2 (R04754, EC 1.3.8.7). Catalysed by acyl-CoA dehydrogenase: B0X71_01385, B0X71_02390, B0X71_13850, B0X71_17520.
(14) trans-Dec-2-enoyl-CoA <=> (S)-Hydroxydecanoyl-CoA. (S)-Hydroxydecanoyl-CoA <=> trans-Dec-2-enoyl-CoA + H2O (R04744, EC 4.2.1.17). Catalysed by enoyl-CoA hydratase: B0X71_06930.
(15) (S)-Hydroxydecanoyl-CoA <=> 3-Oxodecanoyl-CoA. (S)-Hydroxydecanoyl-CoA + NAD+ <=> 3-Oxodecanoyl-CoA + NADH + H+ (R04743, EC 1.1.1.35). Catalysed by 3-hydroxyacyl-CoA dehydrogenase: B0X71_03905; 3-hydroxyacyl-CoA dehydrogenase: B0X71_05910.
(16) 3-Oxodecanoyl-CoA <=> Octanoyl-CoA + Acetyl-CoA. Octanoyl-CoA + Acetyl-CoA <=> CoA + 3-Oxodecanoyl-CoA (R03778, EC 2.3.1.16). Catalysed by acetyl-CoA acyltransferase: B0X71_02380, B0X71_05915.
(17) Octanoyl-CoA <=> trans-Oct-2-enoyl-CoA. Octanoyl-CoA + FAD <=> trans-Oct-2-enoyl-CoA + FADH2 (R03777, EC 1.3.8.7). Catalysed by acyl-CoA dehydrogenase: B0X71_01385, B0X71_02390, B0X71_13850, B0X71_17520.
(18) trans-Oct-2-enoyl-CoA <=> (S)-3-Hydroxyoctanoyl-CoA. (S)-3-Hydroxyoctanoyl-CoA <=> trans-Oct-2-enoyl-CoA + H2O (R04746, EC 4.2.1.17). Catalysed by enoyl-CoA hydratase: B0X71_06930.
(19) (S)-3-Hydroxyoctanoyl-CoA <=> 3-Oxooctanoyl-CoA. (S)-3-Hydroxyoctanoyl-CoA + NAD+ <=> 3-Oxooctanoyl-CoA + NADH + H+ (R04745, EC 1.1.1.35). Catalysed by 3-hydroxyacyl-CoA dehydrogenase: B0X71_03905; 3-hydroxyacyl-CoA dehydrogenase: B0X71_05910.
(20) 3-Oxooctanoyl-CoA <=> Hexanoyl-CoA + Acetyl-CoA. Hexanoyl-CoA + Acetyl-CoA <=> CoA + 3-Oxooctanoyl-CoA (R04747, EC 2.3.1.16). Catalysed by acetyl-CoA acyltransferase: B0X71_02380, B0X71_05915.
(21) Hexanoyl-CoA <=> trans-Hex-2-enoyl-CoA. Hexanoyl-CoA + FAD <=> trans-Hex-2-enoyl-CoA + FADH2 (R04751, EC 1.3.8.1, 1.3.8.7). Catalysed by butyryl-CoA dehydrogenase: B0X71_15150; acyl-CoA dehydrogenase: B0X71_01385, B0X71_02390, B0X71_13850, B0X71_17520.
(22) trans-Hex-2-enoyl-CoA <=> (S)-Hydroxyhexanoyl-CoA. Reaction R04749. No gene is listed for this step.
(23) (S)-Hydroxyhexanoyl-CoA <=> 3-Oxohexanoyl-CoA. (S)-Hydroxyhexanoyl-CoA + NAD+ <=> 3-Oxohexanoyl-CoA + NADH + H+ (R04748, EC 1.1.1.35). Catalysed by 3-hydroxyacyl-CoA dehydrogenase: B0X71_03905; 3-hydroxyacyl-CoA dehydrogenase: B0X71_05910.
(24) 3-Oxohexanoyl-CoA <=> Butanoyl-CoA + Acetyl-CoA. Acetyl-CoA + Butanoyl-CoA <=> CoA + 3-Oxohexanoyl-CoA (R01177, EC 2.3.1.16, 2.3.1.9). Catalysed by acetyl-CoA C-acetyltransferase: B0X71_11660, B0X71_13830, B0X71_15165, B0X71_17035, B0X71_17350; acetyl-CoA acyltransferase: B0X71_02380, B0X71_05915.
(25) Butanoyl-CoA <=> Crotonoyl-CoA. Butanoyl-CoA + FAD <=> FADH2 + Crotonoyl-CoA (R01175, EC 1.3.8.1, 1.3.8.7). Catalysed by butyryl-CoA dehydrogenase: B0X71_15150; acyl-CoA dehydrogenase: B0X71_01385, B0X71_02390, B0X71_13850, B0X71_17520.
(26) Crotonoyl-CoA <=> (S)-3-Hydroxybutanoyl-CoA. (S)-3-Hydroxybutanoyl-CoA <=> Crotonoyl-CoA + H2O (R03026, EC 4.2.1.150, 4.2.1.17). Catalysed by short-chain-enoyl-CoA hydratase: B0X71_01755, B0X71_05350, B0X71_17480; enoyl-CoA hydratase: B0X71_06930.
(27) (S)-3-Hydroxybutanoyl-CoA <=> Acetoacetyl-CoA. (S)-3-Hydroxybutanoyl-CoA + NAD+ <=> Acetoacetyl-CoA + NADH + H+ (R01975, EC 1.1.1.35). Catalysed by 3-hydroxyacyl-CoA dehydrogenase: B0X71_03905; 3-hydroxyacyl-CoA dehydrogenase: B0X71_05910.
(28) Acetoacetyl-CoA <=> Acetyl-CoA. 2 Acetyl-CoA <=> CoA + Acetoacetyl-CoA (R00238, EC 2.3.1.16, 2.3.1.9). Catalysed by acetyl-CoA C-acetyltransferase: B0X71_11660, B0X71_13830, B0X71_15165, B0X71_17035, B0X71_17350; acetyl-CoA acyltransferase: B0X71_02380, B0X71_05915.

Reaction sequence 3:
(1) Acetyl-CoA + Oxaloacetate <=> Citrate. Citrate + CoA <=> Acetyl-CoA + H2O + Oxaloacetate (R00351, EC 2.3.3.1). Catalysed by citrate synthase: B0X71_00925, B0X71_06760.
(2) Citrate <=> Isocitrate. Citrate <=> cis-Aconitate + H2O (R01325, EC 4.2.1.3). Catalysed by aconitate hydratase: B0X71_08185. Then: Isocitrate <=> cis-Aconitate + H2O (R01900, EC 4.2.1.3). Catalysed by aconitate hydratase: B0X71_08185. Alternatively: Citrate <=> Isocitrate (R01324, EC 4.2.1.3). Catalysed by aconitate hydratase: B0X71_08185.
(3) Isocitrate <=> 2-Oxoglutarate. Isocitrate + NADP+ <=> Oxalosuccinate + NADPH + H+ (R01899, EC 1.1.1.42). Catalysed by isocitrate dehydrogenase: B0X71_06765. Then: Oxalosuccinate <=> 2-Oxoglutarate + CO2 (R00268, EC 1.1.1.42). Catalysed by isocitrate dehydrogenase: B0X71_06765. Alternatively: Isocitrate + NADP+ <=> 2-Oxoglutarate + CO2 + NADPH + H+ (R00267, EC 1.1.1.42). Catalysed by isocitrate dehydrogenase: B0X71_06765.
(4) 2-Oxoglutarate + Enzyme N6-(lipoyl)lysine => [Dihydrolipoyllysine-residue succinyltransferase] S-succinyldihydrolipoyllysine. 2-Oxoglutarate + Thiamin diphosphate <=> 3-Carboxy-1-hydroxypropyl-ThPP + CO2 (R00621, EC 1.2.4.2). Catalysed by 2-oxoglutarate dehydrogenase E1 component: B0X71_10780. Then: 3-Carboxy-1-hydroxypropyl-ThPP + Enzyme N6-(lipoyl)lysine <=> [Dihydrolipoyllysine-residue succinyltransferase] S-succinyldihydrolipoyllysine + Thiamin diphosphate (R03316, EC 1.2.4.2). Catalysed by 2-oxoglutarate dehydrogenase E1 component: B0X71_10780. Alternatively: 2-Oxoglutarate + Enzyme N6-(lipoyl)lysine <=> [Dihydrolipoyllysine-residue succinyltransferase] S-succinyldihydrolipoyllysine + CO2 (R01700, EC 1.2.4.2). Catalysed by 2-oxoglutarate dehydrogenase E1 component: B0X71_10780.
(5) [Dihydrolipoyllysine-residue succinyltransferase] S-succinyldihydrolipoyllysine => Succinyl-CoA + Enzyme N6-(dihydrolipoyl)lysine. Succinyl-CoA + Enzyme N6-(dihydrolipoyl)lysine <=> CoA + [Dihydrolipoyllysine-residue succinyltransferase] S-succinyldihydrolipoyllysine (R02570, EC 2.3.1.61). Catalysed by 2-oxoglutarate dehydrogenase E2 component (dihydrolipoamide succinyltransferase): B0X71_10775.
(6) Enzyme N6-(dihydrolipoyl)lysine <=> Enzyme N6-(lipoyl)lysine. Enzyme N6-(dihydrolipoyl)lysine + NAD+ <=> Enzyme N6-(lipoyl)lysine + NADH + H+ (R07618, EC 1.8.1.4). Catalysed by dihydrolipoyl dehydrogenase: B0X71_07985, B0X71_12610.
(7) Succinyl-CoA <=> Succinate. ATP + Succinate + CoA <=> ADP + Orthophosphate + Succinyl-CoA (R00405, EC 6.2.1.5). Catalysed by succinyl-CoA synthetase alpha subunit: B0X71_12025; succinyl-CoA synthetase beta subunit: B0X71_12030.
(8) Succinate <=> Fumarate. Quinone + Succinate <=> Hydroquinone + Fumarate (R02164, EC 1.3.5.1). Catalysed by succinate dehydrogenase flavoprotein subunit: B0X71_06960; succinate dehydrogenase iron-sulfur subunit: B0X71_06965; succinate dehydrogenase cytochrome b subunit: B0X71_06955.
(9) Fumarate <=> (S)-Malate. (S)-Malate <=> Fumarate + H2O (R01082, EC 4.2.1.2). Catalysed by fumarate hydratase, class II: B0X71_02085.
(10) (S)-Malate <=> Oxaloacetate. (S)-Malate + NAD+ <=> Oxaloacetate + NADH + H+ (R00342, EC 1.1.1.37). Catalysed by malate dehydrogenase: B0X71_06770. Alternatively: (S)-Malate + Quinone <=> Oxaloacetate + Hydroquinone (R00361, EC 1.1.5.4). Catalysed by malate dehydrogenase (quinone): B0X71_18460.

Reaction sequence 4 (genes listed for only part of it):
(1) GTP <=> Formamidopyrimidine nucleoside triphosphate. GTP + H2O <=> Formamidopyrimidine nucleoside triphosphate (R00428, EC 3.5.4.16). Catalysed by GTP cyclohydrolase IA: B0X71_11470.
(2) Formamidopyrimidine nucleoside triphosphate <=> 2,5-Diaminopyrimidine nucleoside triphosphate. Formamidopyrimidine nucleoside triphosphate + H2O <=> 2,5-Diaminopyrimidine nucleoside triphosphate + Formate (R05046, EC 3.5.4.16). Catalysed by GTP cyclohydrolase IA: B0X71_11470.
(3) 2,5-Diaminopyrimidine nucleoside triphosphate <=> 2,5-Diamino-6-(5'-triphosphoryl-3',4'-trihydroxy-2'-oxopentyl)-amino-4-oxopyrimidine (R05048, EC 3.5.4.16). Catalysed by GTP cyclohydrolase IA: B0X71_11470.
(4) 2,5-Diamino-6-(5'-triphosphoryl-3',4'-trihydroxy-2'-oxopentyl)-amino-4-oxopyrimidine <=> 7,8-Dihydroneopterin 3'-triphosphate. 7,8-Dihydroneopterin 3'-triphosphate + H2O <=> 2,5-Diamino-6-(5'-triphosphoryl-3',4'-trihydroxy-2'-oxopentyl)-amino-4-oxopyrimidine (R04639, EC 3.5.4.16). Catalysed by GTP cyclohydrolase IA: B0X71_11470.
(5) 7,8-Dihydroneopterin 3'-triphosphate <=> Dihydroneopterin phosphate. Reaction R04638. No gene is listed for this step.
(6) Dihydroneopterin phosphate <=> 7,8-Dihydroneopterin. Reaction R04621. No gene is listed for this step.
* Alternative to steps 5-6: 7,8-Dihydroneopterin 3'-triphosphate <=> 7,8-Dihydroneopterin. 7,8-Dihydroneopterin 3'-triphosphate + 3 H2O <=> 7,8-Dihydroneopterin + 3 Orthophosphate (R04620, EC 3.1.3.1). Catalysed by alkaline phosphatase: B0X71_03130, B0X71_03135, B0X71_03565, B0X71_08935, B0X71_19920, B0X71_19935.
(7) 7,8-Dihydroneopterin <=> 6-(Hydroxymethyl)-7,8-dihydropterin. 7,8-Dihydroneopterin <=> Glycolaldehyde + 6-(Hydroxymethyl)-7,8-dihydropterin (R03504, EC 4.1.2.25). Catalysed by 7,8-dihydroneopterin aldolase/epimerase/oxygenase: B0X71_00330.
(8) 6-(Hydroxymethyl)-7,8-dihydropterin <=> 6-Hydroxymethyl-7,8-dihydropterin diphosphate. ATP + 6-(Hydroxymethyl)-7,8-dihydropterin <=> AMP + 6-Hydroxymethyl-7,8-dihydropterin diphosphate (R03503, EC 2.7.6.3). Catalysed by 2-amino-4-hydroxy-6-hydroxymethyldihydropteridine diphosphokinase: B0X71_00335.
(9) From the product of step 7: 6-(Hydroxymethyl)-7,8-dihydropterin <=> Dihydropteroate. 6-(Hydroxymethyl)-7,8-dihydropterin + 4-Aminobenzoate <=> Dihydropteroate + H2O (R03066, EC 2.5.1.15). Catalysed by dihydropteroate synthase: B0X71_00325.
(10) From the product of step 8: 6-Hydroxymethyl-7,8-dihydropterin diphosphate <=> Dihydropteroate. 6-Hydroxymethyl-7,8-dihydropterin diphosphate + 4-Aminobenzoate <=> Diphosphate + Dihydropteroate (R03067, EC 2.5.1.15). Catalysed by dihydropteroate synthase: B0X71_00325.
(11) Dihydropteroate <=> Dihydrofolate. ATP + Dihydropteroate + L-Glutamate <=> ADP + Orthophosphate + Dihydrofolate (R02237, EC 6.3.2.12, 6.3.2.17). Catalysed by dihydrofolate synthase / folylpolyglutamate synthase: B0X71_07125.
(12) Dihydrofolate <=> Tetrahydrofolate. Tetrahydrofolate + NAD+ <=> Dihydrofolate + NADH + H+ (R00936, EC 1.5.1.3). Catalysed by dihydrofolate reductase: B0X71_10850. Alternatively: Tetrahydrofolate + NADP+ <=> Dihydrofolate + NADPH + H+ (R00939, EC 1.5.1.3). Catalysed by dihydrofolate reductase: B0X71_10850.

Reaction sequence 5:
(1) Pyruvate <=> (S)-2-Acetolactate. (S)-2-Acetolactate + CO2 <=> 2 Pyruvate (R00226, EC 2.2.1.6). Catalysed by acetolactate synthase I/II/III large subunit: B0X71_00575, B0X71_17930; acetolactate synthase I/III small subunit: B0X71_00580.
(2) (S)-2-Acetolactate <=> 3-Hydroxy-3-methyl-2-oxobutanoic acid (R05071, EC 1.1.1.86). Catalysed by ketol-acid reductoisomerase: B0X71_00585.
(3) 3-Hydroxy-3-methyl-2-oxobutanoic acid => (R)-2,3-Dihydroxy-3-methylbutanoate. (R)-2,3-Dihydroxy-3-methylbutanoate + NADP+ <=> 3-Hydroxy-3-methyl-2-oxobutanoic acid + NADPH + H+ (R04440, EC 1.1.1.86). Catalysed by ketol-acid reductoisomerase: B0X71_00585.
* Alternative to steps 2-3: (S)-2-Acetolactate => (R)-2,3-Dihydroxy-3-methylbutanoate. (R)-2,3-Dihydroxy-3-methylbutanoate + NADP+ <=> (S)-2-Acetolactate + NADPH + H+ (R04439, EC 1.1.1.86). Catalysed by ketol-acid reductoisomerase: B0X71_00585.
(4) (R)-2,3-Dihydroxy-3-methylbutanoate <=> 3-Methyl-2-oxobutanoic acid. (R)-2,3-Dihydroxy-3-methylbutanoate <=> 3-Methyl-2-oxobutanoic acid + H2O (R04441, EC 4.2.1.9). Catalysed by dihydroxy-acid dehydratase: B0X71_04295.
(5) 3-Methyl-2-oxobutanoic acid <=> L-Valine. L-Valine + 2-Oxoglutarate <=> 3-Methyl-2-oxobutanoic acid + L-Glutamate (R01214, EC 2.6.1.42). Catalysed by branched-chain amino acid aminotransferase: B0X71_00570, B0X71_18245, B0X71_18420.
(6) New starting compound: 2-Oxobutanoate <=> (S)-2-Aceto-2-hydroxybutanoate. Pyruvate + 2-Oxobutanoate <=> (S)-2-Aceto-2-hydroxybutanoate + CO2 (R08648, EC 2.2.1.6). Catalysed by acetolactate synthase I/II/III large subunit: B0X71_00575, B0X71_17930; acetolactate synthase I/III small subunit: B0X71_00580.
(7) (S)-2-Aceto-2-hydroxybutanoate <=> (R)-3-Hydroxy-3-methyl-2-oxopentanoate (R05069, EC 1.1.1.86). Catalysed by ketol-acid reductoisomerase: B0X71_00585.
(8) (R)-3-Hydroxy-3-methyl-2-oxopentanoate => (R)-2,3-Dihydroxy-3-methylpentanoate. (R)-2,3-Dihydroxy-3-methylpentanoate + NADP+ <=> (R)-3-Hydroxy-3-methyl-2-oxopentanoate + NADPH + H+ (R05068, EC 1.1.1.86). Catalysed by ketol-acid reductoisomerase: B0X71_00585.
(9) (R)-2,3-Dihydroxy-3-methylpentanoate <=> (S)-3-Methyl-2-oxopentanoic acid. (R)-2,3-Dihydroxy-3-methylpentanoate <=> (S)-3-Methyl-2-oxopentanoic acid + H2O (R05070, EC 4.2.1.9). Catalysed by dihydroxy-acid dehydratase: B0X71_04295.
(10) (S)-3-Methyl-2-oxopentanoic acid <=> L-Isoleucine. L-Isoleucine + 2-Oxoglutarate <=> (S)-3-Methyl-2-oxopentanoic acid + L-Glutamate (R02199, EC 2.6.1.42). Catalysed by branched-chain amino acid aminotransferase: B0X71_00570, B0X71_18245, B0X71_18420.

Reaction sequence 6:
(1) 5-Phospho-alpha-D-ribose 1-diphosphate + L-Glutamine <=> 5-Phosphoribosylamine. 5-Phosphoribosylamine + Diphosphate + L-Glutamate <=> L-Glutamine + 5-Phospho-alpha-D-ribose 1-diphosphate + H2O (R01072, EC 2.4.2.14). Catalysed by amidophosphoribosyltransferase: B0X71_04475.
(2) 5-Phosphoribosylamine <=> 5'-Phosphoribosylglycinamide. ATP + 5-Phosphoribosylamine + Glycine <=> ADP + Orthophosphate + 5'-Phosphoribosylglycinamide (R04144, EC 6.3.4.13). Catalysed by phosphoribosylamine---glycine ligase: B0X71_04495.
(3) 5'-Phosphoribosylglycinamide <=> 5'-Phosphoribosyl-N-formylglycinamide. 10-Formyltetrahydrofolate + 5'-Phosphoribosylglycinamide <=> Tetrahydrofolate + 5'-Phosphoribosyl-N-formylglycinamide (R04325, EC 2.1.2.2). Catalysed by phosphoribosylglycinamide formyltransferase 1: B0X71_04485.
(4) 5'-Phosphoribosyl-N-formylglycinamide <=> 2-(Formamido)-N1-(5'-phosphoribosyl)acetamidine. ATP + 5'-Phosphoribosyl-N-formylglycinamide + L-Glutamine + H2O <=> ADP + Orthophosphate + 2-(Formamido)-N1-(5'-phosphoribosyl)acetamidine + L-Glutamate (R04463, EC 6.3.5.3). Catalysed by phosphoribosylformylglycinamidine synthase subunit PurS: B0X71_04460; phosphoribosylformylglycinamidine synthase subunit PurQ / glutaminase: B0X71_04465; phosphoribosylformylglycinamidine synthase subunit PurL: B0X71_04470.
(5) 2-(Formamido)-N1-(5'-phosphoribosyl)acetamidine <=> Aminoimidazole ribotide. ATP + 2-(Formamido)-N1-(5'-phosphoribosyl)acetamidine <=> ADP + Orthophosphate + Aminoimidazole ribotide (R04208, EC 6.3.3.1). Catalysed by phosphoribosylformylglycinamidine cyclo-ligase: B0X71_04480.
(6) Aminoimidazole ribotide <=> 5-Carboxyamino-1-(5-phospho-D-ribosyl)imidazole. ATP + Aminoimidazole ribotide + HCO3- <=> ADP + Orthophosphate + 5-Carboxyamino-1-(5-phospho-D-ribosyl)imidazole (R07404, EC 6.3.4.18). Catalysed by 5-(carboxyamino)imidazole ribonucleotide synthase: B0X71_04445.
(7) 5-Carboxyamino-1-(5-phospho-D-ribosyl)imidazole <=> 1-(5-Phospho-D-ribosyl)-5-amino-4-imidazolecarboxylate (R07405, EC 5.4.99.18). Catalysed by 5-(carboxyamino)imidazole ribonucleotide mutase: B0X71_04440.
(8) 1-(5-Phospho-D-ribosyl)-5-amino-4-imidazolecarboxylate <=> 1-(5'-Phosphoribosyl)-5-amino-4-(N-succinocarboxamide)-imidazole. ATP + 1-(5-Phospho-D-ribosyl)-5-amino-4-imidazolecarboxylate + L-Aspartate <=> ADP + Orthophosphate + 1-(5'-Phosphoribosyl)-5-amino-4-(N-succinocarboxamide)-imidazole (R04591, EC 6.3.2.6). Catalysed by phosphoribosylaminoimidazole-succinocarboxamide synthase: B0X71_04455.
(9) 1-(5'-Phosphoribosyl)-5-amino-4-(N-succinocarboxamide)-imidazole <=> 1-(5'-Phosphoribosyl)-5-amino-4-imidazolecarboxamide. 1-(5'-Phosphoribosyl)-5-amino-4-(N-succinocarboxamide)-imidazole <=> Fumarate + 1-(5'-Phosphoribosyl)-5-amino-4-imidazolecarboxamide (R04559, EC 4.3.2.2). Catalysed by adenylosuccinate lyase: B0X71_04450.
(10) 1-(5'-Phosphoribosyl)-5-amino-4-imidazolecarboxamide <=> 1-(5'-Phosphoribosyl)-5-formamido-4-imidazolecarboxamide. 10-Formyltetrahydrofolate + 1-(5'-Phosphoribosyl)-5-amino-4-imidazolecarboxamide <=> Tetrahydrofolate + 1-(5'-Phosphoribosyl)-5-formamido-4-imidazolecarboxamide (R04560, EC 2.1.2.3). Catalysed by phosphoribosylaminoimidazolecarboxamide formyltransferase / IMP cyclohydrolase: B0X71_04490.
(11) 1-(5'-Phosphoribosyl)-5-formamido-4-imidazolecarboxamide <=> IMP. IMP + H2O <=> 1-(5'-Phosphoribosyl)-5-formamido-4-imidazolecarboxamide (R01127, EC 3.5.4.10). Catalysed by phosphoribosylaminoimidazolecarboxamide formyltransferase / IMP cyclohydrolase: B0X71_04490.

Reaction sequence 7:
(1) L-Methionine <=> S-Adenosyl-L-methionine. Orthophosphate + Diphosphate + S-Adenosyl-L-methionine <=> ATP + L-Methionine + H2O (R00177, EC 2.5.1.6). Catalysed by S-adenosylmethionine synthetase: B0X71_06420.
(2) S-Adenosyl-L-methionine <=> S-Adenosylmethioninamine. S-Adenosyl-L-methionine + H+ <=> S-Adenosylmethioninamine + CO2 (R00178, EC 4.1.1.50). Catalysed by S-adenosylmethionine decarboxylase: B0X71_06810.
(3) S-Adenosylmethioninamine <=> 5'-Methylthioadenosine. S-Adenosylmethioninamine + Putrescine <=> 5'-Methylthioadenosine + Spermidine (R01920, EC 2.5.1.16). Catalysed by spermidine synthase: B0X71_01965, B0X71_15265.
(4) 5'-Methylthioadenosine <=> 5-Methylthio-D-ribose. 5'-Methylthioadenosine + H2O <=> Adenine + 5-Methylthio-D-ribose (R01401, EC 3.2.2.9). Catalysed by adenosylhomocysteine nucleosidase: B0X71_07450.
(5) 5-Methylthio-D-ribose <=> S-Methyl-5-thio-D-ribose 1-phosphate. ATP + 5-Methylthio-D-ribose <=> ADP + S-Methyl-5-thio-D-ribose 1-phosphate (R04143, EC 2.7.1.100). Catalysed by 5-methylthioribose kinase: B0X71_16595.
* Alternative to steps 4-5: 5'-Methylthioadenosine <=> S-Methyl-5-thio-D-ribose 1-phosphate. 5'-Methylthioadenosine + Orthophosphate <=> Adenine + S-Methyl-5-thio-D-ribose 1-phosphate (R01402, EC 2.4.2.28). Catalysed by purine-nucleoside/S-methyl-5'-thioadenosine phosphorylase / adenosine deaminase: B0X71_18340.
(6) S-Methyl-5-thio-D-ribose 1-phosphate <=> S-Methyl-5-thio-D-ribulose 1-phosphate (R04420, EC 5.3.1.23). Catalysed by methylthioribose-1-phosphate isomerase: B0X71_16590.
(7) S-Methyl-5-thio-D-ribulose 1-phosphate <=> 2,3-Diketo-5-methylthiopentyl-1-phosphate. S-Methyl-5-thio-D-ribulose 1-phosphate <=> 2,3-Diketo-5-methylthiopentyl-1-phosphate + H2O (R07392, EC 4.2.1.109). Catalysed by methylthioribulose-1-phosphate dehydratase: B0X71_16610.
(8) 2,3-Diketo-5-methylthiopentyl-1-phosphate <=> 2-Hydroxy-3-keto-5-methylthiopentenyl-1-phosphate (R07393, EC 5.3.2.5). Catalysed by 2,3-diketo-5-methylthiopentyl-1-phosphate enolase: B0X71_16600.

This pathway is Metabolic pathways - Planococcus sp. Y42.
KEGG pathway pmar01100
Class: Pathway map
